# Amino sugar and nucleotide sugar metabolism - Mycobacterium sp. EPa45
KEGG pathway mye00520
Organism: Mycobacterium sp. EPa45 (Prokaryotes > Bacteria > Actinomycetota > Mycobacterium)
Projected from a reference pathway through KEGG orthologs, so not all of it need apply to this organism.
Class: Metabolism > Glycan biosynthesis and metabolism

## UDP-MurNAc biosynthesis, Fru-6P => UDP-MurNAc (module M00995, complete in this genome)
(1) D-Fructose 6-phosphate => D-Glucosamine 6-phosphate. L-Glutamine + D-Fructose 6-phosphate <=> L-Glutamate + D-Glucosamine 6-phosphate (R00768, EC 2.6.1.16). Catalysed by glutamine---fructose-6-phosphate transaminase (isomerizing): AB431_06820.
(2) D-Glucosamine 6-phosphate <=> alpha-D-Glucosamine 1-phosphate. alpha-D-Glucosamine 1-phosphate <=> D-Glucosamine 6-phosphate (R02060, EC 5.4.2.10). Catalysed by phosphoglucosamine mutase: AB431_06795.
(3) alpha-D-Glucosamine 1-phosphate => N-Acetyl-alpha-D-glucosamine 1-phosphate. Acetyl-CoA + alpha-D-Glucosamine 1-phosphate <=> CoA + N-Acetyl-alpha-D-glucosamine 1-phosphate (R05332, EC 2.3.1.157). Catalysed by bifunctional UDP-N-acetylglucosamine pyrophosphorylase / glucosamine-1-phosphate N-acetyltransferase: glmU (AB431_23580).
(4) N-Acetyl-alpha-D-glucosamine 1-phosphate => UDP-N-acetyl-alpha-D-glucosamine. UTP + N-Acetyl-alpha-D-glucosamine 1-phosphate <=> Diphosphate + UDP-N-acetyl-alpha-D-glucosamine (R00416, EC 2.7.7.23). Catalysed by bifunctional UDP-N-acetylglucosamine pyrophosphorylase / glucosamine-1-phosphate N-acetyltransferase: glmU.
(5) UDP-N-acetyl-alpha-D-glucosamine => UDP-N-acetyl-3-(1-carboxyvinyl)-D-glucosamine. Phosphoenolpyruvate + UDP-N-acetyl-alpha-D-glucosamine <=> UDP-N-acetyl-3-(1-carboxyvinyl)-D-glucosamine + Orthophosphate (R00660, EC 2.5.1.7). Catalysed by UDP-N-acetylglucosamine 1-carboxyvinyltransferase: AB431_22180.
(6) UDP-N-acetyl-3-(1-carboxyvinyl)-D-glucosamine => UDP-N-acetylmuramate. UDP-N-acetylmuramate + NAD+ <=> UDP-N-acetyl-3-(1-carboxyvinyl)-D-glucosamine + NADH + H+ (R03191, EC 1.3.1.98). Catalysed by UDP-N-acetylmuramate dehydrogenase: murB (AB431_03745). Alternatively: UDP-N-acetylmuramate + NADP+ <=> UDP-N-acetyl-3-(1-carboxyvinyl)-D-glucosamine + NADPH + H+ (R03192, EC 1.3.1.98). Catalysed by UDP-N-acetylmuramate dehydrogenase: murB.

## UDP-Glc biosynthesis, Glc => UDP-Glc (module M00549, complete in this genome)
(1) alpha-D-Glucose => alpha-D-Glucose 6-phosphate. ATP + alpha-D-Glucose <=> ADP + alpha-D-Glucose 6-phosphate (R01786, EC 2.7.1.2). Catalysed by glucokinase: AB431_05345. Alternatively: Polyphosphate + alpha-D-Glucose <=> Polyphosphate + alpha-D-Glucose 6-phosphate (R02189, EC 2.7.1.63). Catalysed by polyphosphate glucokinase: AB431_11910.
(2) alpha-D-Glucose 6-phosphate <=> D-Glucose 1-phosphate. D-Glucose 1-phosphate <=> alpha-D-Glucose 6-phosphate (R00959, EC 5.4.2.2). Catalysed by phosphoglucomutase: AB431_09150.
(3) D-Glucose 1-phosphate <=> UDP-glucose. UTP + D-Glucose 1-phosphate <=> Diphosphate + UDP-glucose (R00289, EC 2.7.7.9). Catalysed by UTP--glucose-1-phosphate uridylyltransferase: AB431_23935.

## GDP-Man biosynthesis, Fru-6P => GDP-Man (module M01000, complete in this genome)
(1) D-Fructose 6-phosphate <=> D-Mannose 6-phosphate. D-Mannose 6-phosphate <=> D-Fructose 6-phosphate (R00772, EC 5.3.1.8). Catalysed by mannose-6-phosphate isomerase: AB431_07890.
(2) D-Mannose 6-phosphate <=> D-Mannose 1-phosphate (R01818, EC 5.4.2.8). Catalysed by phosphomannomutase: manB (AB431_07880), AB431_07435.
(3) D-Mannose 1-phosphate <=> GDP-mannose. GTP + D-Mannose 1-phosphate <=> Diphosphate + GDP-mannose (R00885, EC 2.7.7.13). Catalysed by mannose-1-phosphate guanylyltransferase: AB431_07845.

## UDP-GlcA/GalA biosynthesis, UDP-Glc => UDP-GlcA => UDP-GalA (module M00999, complete in this genome)
(1) UDP-glucose => UDP-glucuronate. UDP-glucose + H2O + 2 NAD+ <=> UDP-glucuronate + 2 NADH + 2 H+ (R00286, EC 1.1.1.22). Catalysed by UDPglucose 6-dehydrogenase: AB431_02625.
(2) UDP-glucuronate <=> UDP-D-galacturonate (R01385, EC 5.1.3.6). Catalysed by UDP-glucuronate 4-epimerase: AB431_05910, AB431_28850.

## UDP-Galf biosynthesis, UDP-Glc => UDP-Galf (module M01004, complete in this genome)
(1) UDP-glucose <=> UDP-alpha-D-galactose (R00291, EC 5.1.3.2). Catalysed by UDP-glucose 4-epimerase: AB431_26925, AB431_07465, AB431_03875, AB431_25935.
(2) UDP-alpha-D-galactose <=> UDP-alpha-D-galactofuranose (R00505, EC 5.4.99.9). Catalysed by UDP-galactopyranose mutase: AB431_28120.

## Further reactions
- D-Glucosamine 6-phosphate => D-Fructose 6-phosphate. D-Glucosamine 6-phosphate + H2O <=> D-Fructose 6-phosphate + Ammonia (R00765, EC 3.5.99.6). Catalysed by glucosamine-6-phosphate deaminase: AB431_28550.
- UDP-N-acetyl-alpha-D-glucosamine <=> UDP-N-acetyl-D-mannosamine (R00420, EC 5.1.3.14). Catalysed by UDP-N-acetylglucosamine 2-epimerase (non-hydrolysing): AB431_05200.
- N-Acetyl-D-glucosamine 6-phosphate => D-Glucosamine 6-phosphate. N-Acetyl-D-glucosamine 6-phosphate + H2O <=> D-Glucosamine 6-phosphate + Acetate (R02059, EC 3.5.1.25). Catalysed by N-acetylglucosamine-6-phosphate deacetylase: AB431_28555.
- N-Acetyl-D-glucosamine => N-Acetyl-D-glucosamine 6-phosphate. Protein N(pi)-phospho-L-histidine + N-Acetyl-D-glucosamine <=> Protein histidine + N-Acetyl-D-glucosamine 6-phosphate (R05199, EC 2.7.1.193). Catalysed by sugar PTS system EIIA component: AB431_28545; N-acetylglucosamine PTS system EIICBA or EIICB component: AB431_28540.
- D-Glucosaminide => D-Glucosamine. D-Glucosamine + D-Glucosaminide <=> D-Glucosaminide + H2O (R01966, EC 3.2.1.165). Catalysed by exo-1,4-beta-D-glucosaminidase: AB431_16420.
- Chitobiose => N-Acetyl-D-glucosamine. Chitobiose + H2O <=> 2 N-Acetyl-D-glucosamine (R00022, EC 3.2.1.52). Catalysed by beta-N-acetylhexosaminidase: AB431_01960.
- N-Acetylmuramate => N-Acetylmuramic acid 6-phosphate. N-Acetylmuramate + Protein N(pi)-phospho-L-histidine <=> N-Acetylmuramic acid 6-phosphate + Protein histidine (R08559, EC 2.7.1.192). Catalysed by sugar PTS system EIIA component: AB431_28545.
- alpha-D-Glucose 6-phosphate <=> beta-D-Fructose 6-phosphate (R02740, EC 5.3.1.9). Catalysed by glucose-6-phosphate isomerase: AB431_24125.
- alpha-D-Glucose 6-phosphate <=> D-Fructose 6-phosphate (R13199, EC 5.3.1.9). Catalysed by glucose-6-phosphate isomerase: AB431_24125.
- D-Glucose 1-phosphate <=> ADP-glucose. ATP + D-Glucose 1-phosphate <=> Diphosphate + ADP-glucose (R00948, EC 2.7.7.27). Catalysed by glucose-1-phosphate adenylyltransferase: AB431_23125.
- D-Glucose 1-phosphate <=> CDP-glucose. CTP + D-Glucose 1-phosphate <=> Diphosphate + CDP-glucose (R00956, EC 2.7.7.33). Catalysed by glucose-1-phosphate cytidylyltransferase: AB431_07720.
- UDP-L-arabinose <=> UDP-L-arabinofuranose (R09009, EC 5.4.99.9). Catalysed by UDP-galactopyranose mutase: AB431_28120.
- GDP-L-fucose <=> GDP-4-dehydro-6-deoxy-D-mannose. GDP-L-fucose + NADP+ <=> GDP-4-dehydro-6-deoxy-D-mannose + NADPH + H+ (R05692, EC 1.1.1.271). Catalysed by GDP-L-fucose synthase: AB431_05255.
- D-Glucose => alpha-D-Glucose 6-phosphate. Protein N(pi)-phospho-L-histidine + D-Glucose <=> Protein histidine + alpha-D-Glucose 6-phosphate (R02738, EC 2.7.1.199). Catalysed by sugar PTS system EIIA component: AB431_28545.

## Other genes on the map
- AB431_05210: GDP-mannose dehydrogenase [K02474; EC 1.1.1.136, 1.1.1.-]
- AB431_05260: GDP-D-mannose dehydratase [K01711; EC 4.2.1.47]

## Modules complete in this genome
- UDP-Glc biosynthesis, Glc => UDP-Glc (M00549)
- UDP-GlcNAc biosynthesis, prokaryotes, Fru-6P => UDP-GlcNAc (M00909)
- UDP-MurNAc biosynthesis, Fru-6P => UDP-MurNAc (M00995)
- UDP-GlcA/GalA biosynthesis, UDP-Glc => UDP-GlcA => UDP-GalA (M00999)
- UDP-Galf biosynthesis, UDP-Glc => UDP-Galf (M01004)
- GDP-Man biosynthesis, Fru-6P => GDP-Man (M01000)
